Pathway: Biosynthesis of cofactors - Stenotrophomonas geniculata (part 2 of 2)
KEGG pathway sgen01240
Organism: Stenotrophomonas geniculata (Prokaryotes > Bacteria > other Gammaproteobacteria > Stenotrophomonas)
The steps and any description are KEGG's general ones. This genome's genes are matched to them by orthology.

## NAD biosynthesis, tryptophan => quinolinate => NAD (module M00912, partly present)
6) 2-Amino-3-carboxymuconate semialdehyde => Quinolinate. Quinolinate + H2O <=> 2-Amino-3-carboxymuconate semialdehyde (R04293). Non-enzymatic.
7) Quinolinate => Nicotinate D-ribonucleotide. Nicotinate D-ribonucleotide + Diphosphate + CO2 <=> Quinolinate + 5-Phospho-alpha-D-ribose 1-diphosphate (R03348, EC 2.4.2.19). Catalysed by nicotinate-nucleotide pyrophosphorylase (carboxylating): nadC (RKE57_07300).
8) Nicotinate D-ribonucleotide => Deamino-NAD+. ATP + Nicotinate D-ribonucleotide <=> Diphosphate + Deamino-NAD+ (R03005, EC 2.7.7.18). Catalysed by nicotinate-nucleotide adenylyltransferase: nadD (RKE57_15175).
9) Deamino-NAD+ => NAD+. ATP + Deamino-NAD+ + L-Glutamine + H2O <=> AMP + Diphosphate + NAD+ + L-Glutamate (R00257, EC 6.3.5.1). Catalysed by NAD+ synthase (glutamine-hydrolysing): RKE57_16500.

## De novo pyrimidine biosynthesis, glutamine (+ PRPP) => UMP (module M00051, partly present)
1) L-Glutamine => Carbamoyl phosphate. 2 ATP + L-Glutamine + HCO3- + H2O <=> 2 ADP + Orthophosphate + L-Glutamate + Carbamoyl phosphate (R00575, EC 6.3.5.5). Catalysed by carbamoyl-phosphate synthase large subunit: carB (RKE57_09620); carbamoyl-phosphate synthase small subunit: carA (RKE57_09615).
2) Carbamoyl phosphate => N-Carbamoyl-L-aspartate. Carbamoyl phosphate + L-Aspartate <=> Orthophosphate + N-Carbamoyl-L-aspartate (R01397, EC 2.1.3.2). Catalysed by aspartate carbamoyltransferase catalytic subunit: RKE57_04705.
3) N-Carbamoyl-L-aspartate => (S)-Dihydroorotate. (S)-Dihydroorotate + H2O <=> N-Carbamoyl-L-aspartate (R01993, EC 3.5.2.3). Catalysed by dihydroorotase: RKE57_14310.
4) (S)-Dihydroorotate => Orotate. (S)-Dihydroorotate + Quinone <=> Orotate + Hydroquinone (R01868, EC 1.3.5.2). Catalysed by dihydroorotate dehydrogenase: RKE57_09135.
5) Orotate + 5-Phospho-alpha-D-ribose 1-diphosphate => Orotidine 5'-phosphate. Orotidine 5'-phosphate + Diphosphate <=> Orotate + 5-Phospho-alpha-D-ribose 1-diphosphate (R01870, EC 2.4.2.10). Catalysed by orotate phosphoribosyltransferase: pyrE (RKE57_01315).
6) Orotidine 5'-phosphate => UMP. Orotidine 5'-phosphate <=> UMP + CO2 (R00965, EC 4.1.1.23). Catalysed by orotidine-5'-phosphate decarboxylase: pyrF (RKE57_00120).

## Ubiquinone biosynthesis, prokaryotes, chorismate (+ polyprenyl-PP) => ubiquinol (module M00117, partly present)
1) Chorismate <=> 4-Hydroxybenzoate. Reaction R01302. No gene is listed for this step.
2) 4-Hydroxybenzoate + all-trans-Polyprenyl diphosphate => 4-Hydroxy-3-polyprenylbenzoate. all-trans-Polyprenyl diphosphate + 4-Hydroxybenzoate <=> 4-Hydroxy-3-polyprenylbenzoate + Diphosphate (R05000, EC 2.5.1.39). Catalysed by 4-hydroxybenzoate polyprenyltransferase: ubiA (RKE57_19755).
3) 4-Hydroxy-3-polyprenylbenzoate => 2-Polyprenylphenol. Reaction R04985. No gene is listed for this step.
4) 2-Polyprenylphenol => 2-Polyprenyl-6-hydroxyphenol. Reaction R08768. No gene is listed for this step.
5) 2-Polyprenyl-6-hydroxyphenol => 2-Polyprenyl-6-methoxyphenol. 2-Polyprenyl-6-hydroxyphenol + S-Adenosyl-L-methionine <=> 2-Polyprenyl-6-methoxyphenol + S-Adenosyl-L-homocysteine (R08769, EC 2.1.1.222). Catalysed by 2-polyprenyl-6-hydroxyphenyl methylase / 3-demethylubiquinone-9 3-methyltransferase: ubiG (RKE57_14330).
6) 2-Polyprenyl-6-methoxyphenol => 2-Methoxy-6-all-trans-polyprenyl-1,4-benzoquinol. 2-Polyprenyl-6-methoxyphenol + Oxygen <=> 2-Methoxy-6-all-trans-polyprenyl-1,4-benzoquinol + H2O (R12658, EC 1.14.13.-). Catalysed by 2-octaprenyl-6-methoxyphenol hydroxylase: ubiH (RKE57_03265).
7) 2-Methoxy-6-all-trans-polyprenyl-1,4-benzoquinol => 5-Methoxy-2-methyl-3-(all-trans-polyprenyl)benzene-1,4-diol. S-Adenosyl-L-methionine + 2-Methoxy-6-all-trans-polyprenyl-1,4-benzoquinol <=> S-Adenosyl-L-homocysteine + 5-Methoxy-2-methyl-3-(all-trans-polyprenyl)benzene-1,4-diol (R09737, EC 2.1.1.201). Catalysed by demethylmenaquinone methyltransferase / 2-methoxy-6-polyprenyl-1,4-benzoquinol methylase: ubiE (RKE57_18040).
8) 5-Methoxy-2-methyl-3-(all-trans-polyprenyl)benzene-1,4-diol => 3-Demethylubiquinol. 5-Methoxy-2-methyl-3-(all-trans-polyprenyl)benzene-1,4-diol + Reduced acceptor + Oxygen <=> 3-Demethylubiquinol + Acceptor + H2O (R12067, EC 1.14.99.60). Catalysed by 3-demethoxyubiquinol 3-hydroxylase: RKE57_03270; 3-demethoxyubiquinol 3-hydroxylase: coq7 (RKE57_19260).
9) 3-Demethylubiquinol => Ubiquinol. S-Adenosyl-L-methionine + 3-Demethylubiquinol <=> S-Adenosyl-L-homocysteine + Ubiquinol (R12657, EC 2.1.1.64). Catalysed by 2-polyprenyl-6-hydroxyphenyl methylase / 3-demethylubiquinone-9 3-methyltransferase: ubiG.

## Thiamine biosynthesis, prokaryotes, AIR (+ DXP/tyrosine) => TMP/TPP (module M00127, partly present)
1) Sulfur-carrier protein => Adenylyl-[sulfur-carrier protein]. Reaction R07459. No gene is listed for this step.
2) Adenylyl-[sulfur-carrier protein] => Thiocarboxy-[sulfur-carrier protein]. Reaction R07461. No gene is listed for this step.
3) New starting compound: L-Tyrosine => Iminoglycine. Reaction R10246. No gene is listed for this step.
4) 1-Deoxy-D-xylulose 5-phosphate + Iminoglycine + Thiocarboxy-[sulfur-carrier protein] => 2-[(2R,5Z)-2-Carboxy-4-methylthiazol-5(2H)-ylidene]ethyl phosphate. 1-Deoxy-D-xylulose 5-phosphate + Iminoglycine + Thiocarboxy-[sulfur-carrier protein] <=> 2-[(2R,5Z)-2-Carboxy-4-methylthiazol-5(2H)-ylidene]ethyl phosphate + Sulfur-carrier protein + 2 H2O (R10247, EC 2.8.1.10). Catalysed by thiazole synthase: RKE57_16680.
5) 2-[(2R,5Z)-2-Carboxy-4-methylthiazol-5(2H)-ylidene]ethyl phosphate => 2-(2-Carboxy-4-methylthiazol-5-yl)ethyl phosphate. Reaction R09977. No gene is listed for this step.
6) New starting compound: Aminoimidazole ribotide => 4-Amino-2-methyl-5-(phosphooxymethyl)pyrimidine. Aminoimidazole ribotide + S-Adenosyl-L-methionine <=> 4-Amino-2-methyl-5-(phosphooxymethyl)pyrimidine + 5'-Deoxyadenosine + L-Methionine + Formate + CO (R03472, EC 4.1.99.17). Catalysed by phosphomethylpyrimidine synthase: thiC (RKE57_17340).
7) 4-Amino-2-methyl-5-(phosphooxymethyl)pyrimidine => 4-Amino-5-hydroxymethyl-2-methylpyrimidine diphosphate. ATP + 4-Amino-2-methyl-5-(phosphooxymethyl)pyrimidine <=> ADP + 4-Amino-5-hydroxymethyl-2-methylpyrimidine diphosphate (R04509, EC 2.7.4.7). Catalysed by hydroxymethylpyrimidine/phosphomethylpyrimidine kinase: thiD (RKE57_08075).
8) 4-Amino-5-hydroxymethyl-2-methylpyrimidine diphosphate + 2-(2-Carboxy-4-methylthiazol-5-yl)ethyl phosphate => Thiamin monophosphate. 4-Amino-5-hydroxymethyl-2-methylpyrimidine diphosphate + 2-(2-Carboxy-4-methylthiazol-5-yl)ethyl phosphate <=> Thiamin monophosphate + Diphosphate + CO2 (R10712, EC 2.5.1.3). Catalysed by thiamine-phosphate pyrophosphorylase: thiE (RKE57_17150).
9) Thiamin monophosphate => Thiamin diphosphate. ATP + Thiamin monophosphate <=> ADP + Thiamin diphosphate (R00617, EC 2.7.4.16). Catalysed by thiamine-monophosphate kinase: thiL (RKE57_02760).

## Pyridoxal phosphate biosynthesis, erythrose-4P => pyridoxal-P (module M00124, partly present)
1) D-Erythrose 4-phosphate <=> 4-Phospho-D-erythronate. Reaction R01825. No gene is listed for this step.
2) 4-Phospho-D-erythronate <=> 2-Oxo-3-hydroxy-4-phosphobutanoate. Reaction R04210. No gene is listed for this step.
3) 2-Oxo-3-hydroxy-4-phosphobutanoate <=> O-Phospho-4-hydroxy-L-threonine. O-Phospho-4-hydroxy-L-threonine + 2-Oxoglutarate <=> 2-Oxo-3-hydroxy-4-phosphobutanoate + L-Glutamate (R05085, EC 2.6.1.52). Catalysed by phosphoserine aminotransferase: serC (RKE57_13335).
4) O-Phospho-4-hydroxy-L-threonine => 2-Amino-3-oxo-4-phosphonooxybutyrate. O-Phospho-4-hydroxy-L-threonine + NAD+ <=> 2-Amino-3-oxo-4-phosphonooxybutyrate + NADH + H+ (R05681, EC 1.1.1.262). Catalysed by 4-hydroxythreonine-4-phosphate dehydrogenase: pdxA (RKE57_03235).
5) 2-Amino-3-oxo-4-phosphonooxybutyrate => 3-Amino-2-oxopropyl phosphate. 2-Amino-3-oxo-4-phosphonooxybutyrate <=> 3-Amino-2-oxopropyl phosphate + CO2 (R07406, EC 1.1.1.262). Catalysed by 4-hydroxythreonine-4-phosphate dehydrogenase: pdxA.
6) 3-Amino-2-oxopropyl phosphate => Pyridoxine phosphate. 3-Amino-2-oxopropyl phosphate + 1-Deoxy-D-xylulose 5-phosphate <=> Pyridoxine phosphate + Orthophosphate + 2 H2O (R05838, EC 2.6.99.2). Catalysed by pyridoxine 5-phosphate synthase: RKE57_21230.
7) Pyridoxine phosphate => Pyridoxal phosphate. Pyridoxine phosphate + Oxygen <=> Hydrogen peroxide + Pyridoxal phosphate (R00278, EC 1.4.3.5). Catalysed by pyridoxamine 5'-phosphate oxidase: pdxH (RKE57_15765).

## Molybdenum cofactor biosynthesis, GTP => molybdenum cofactor (module M00880, partly present)
1) GTP => (8S)-3',8-Cyclo-7,8-dihydroguanosine 5'-triphosphate. GTP + S-Adenosyl-L-methionine + Reduced acceptor <=> (8S)-3',8-Cyclo-7,8-dihydroguanosine 5'-triphosphate + 5'-Deoxyadenosine + L-Methionine + Acceptor (R09394, EC 4.1.99.22). Catalysed by GTP 3',8-cyclase: moaA (RKE57_11955).
2) (8S)-3',8-Cyclo-7,8-dihydroguanosine 5'-triphosphate => Precursor Z. (8S)-3',8-Cyclo-7,8-dihydroguanosine 5'-triphosphate + H2O <=> Precursor Z + Diphosphate (R11372, EC 4.6.1.17). Catalysed by cyclic pyranopterin monophosphate synthase: moaCB (RKE57_11950).
3) Precursor Z => Molybdopterin. Precursor Z + 2 Thiocarboxy-[sulfur-carrier protein] <=> Molybdopterin + 2 Sulfur-carrier protein (R09395, EC 2.8.1.12). Catalysed by molybdopterin synthase catalytic subunit: RKE57_11935.
4) Molybdopterin => Adenylated molybdopterin. Reaction R09726. No gene is listed for this step.
5) Adenylated molybdopterin => Molybdoenzyme molybdenum cofactor. Adenylated molybdopterin + Molybdate <=> Molybdoenzyme molybdenum cofactor + AMP + H2O (R09735, EC 2.10.1.1). Catalysed by molybdopterin molybdotransferase: RKE57_11945.

## C1-unit interconversion, prokaryotes (module M00140, partly present)
1) Tetrahydrofolate => 5,10-Methylenetetrahydrofolate. 5,10-Methylenetetrahydrofolate + Glycine + H2O <=> Tetrahydrofolate + L-Serine (R00945, EC 2.1.2.1). Catalysed by glycine hydroxymethyltransferase: glyA (RKE57_02705).
2) 5,10-Methylenetetrahydrofolate <=> 5,10-Methenyltetrahydrofolate. 5,10-Methylenetetrahydrofolate + NADP+ <=> 5,10-Methenyltetrahydrofolate + NADPH (R01220, EC 1.5.1.5). Catalysed by methylenetetrahydrofolate dehydrogenase (NADP+) / methenyltetrahydrofolate cyclohydrolase: folD (RKE57_08900).
3) 5,10-Methenyltetrahydrofolate <=> 10-Formyltetrahydrofolate. 5,10-Methenyltetrahydrofolate + H2O <=> 10-Formyltetrahydrofolate + H+ (R01655, EC 3.5.4.9). Catalysed by methylenetetrahydrofolate dehydrogenase (NADP+) / methenyltetrahydrofolate cyclohydrolase: folD.
4) 10-Formyltetrahydrofolate => Tetrahydrofolate. Reaction R00943. No gene is listed for this step.

## Further reactions
- Uroporphyrinogen III => Precorrin 2. 2 S-Adenosyl-L-methionine + Uroporphyrinogen III <=> 2 S-Adenosyl-L-homocysteine + Precorrin 2 (R03194, EC 2.1.1.107). Catalysed by uroporphyrin-III C-methyltransferase: RKE57_00445.
- 1,4-Dihydroxy-2-naphthoyl-CoA => 1,4-Dihydroxy-2-naphthoate. 1,4-Dihydroxy-2-naphthoyl-CoA + H2O <=> 1,4-Dihydroxy-2-naphthoate + CoA (R07262, EC 3.1.2.28). Catalysed by 1,4-dihydroxy-2-naphthoyl-CoA hydrolase: RKE57_00335.
- Demethylmenaquinol => Menaquinol. Demethylmenaquinol + S-Adenosyl-L-methionine <=> Menaquinol + S-Adenosyl-L-homocysteine (R09736, EC 2.1.1.163). Catalysed by demethylmenaquinone methyltransferase / 2-methoxy-6-polyprenyl-1,4-benzoquinol methylase: ubiE.
- Cob(II)yrinate a,c diamide => Adenosyl cobyrinate a,c diamide. 2 ATP + 2 Cob(II)yrinate a,c diamide + [Reduced NADPH---hemoprotein reductase] <=> 2 Triphosphate + 2 Adenosyl cobyrinate a,c diamide + [Oxidized NADPH---hemoprotein reductase] (R12184, EC 2.5.1.17). Catalysed by cob(I)alamin adenosyltransferase: RKE57_03255.
- N1-(5-Phospho-alpha-D-ribosyl)-5,6-dimethylbenzimidazole => alpha-Ribazole. N1-(5-Phospho-alpha-D-ribosyl)-5,6-dimethylbenzimidazole + H2O <=> alpha-Ribazole + Orthophosphate (R04594, EC 3.1.3.73). Catalysed by alpha-ribazole phosphatase: RKE57_02185.
- Coproporphyrin III => Fe-coproporphyrin III. Fe-coproporphyrin III + 2 H+ <=> Coproporphyrin III + Fe2+ (R11329, EC 4.99.1.9). Catalysed by protoporphyrin/coproporphyrin ferrochelatase: hemH.
- D-Glucose 1-phosphate => UDP-glucose. UTP + D-Glucose 1-phosphate <=> Diphosphate + UDP-glucose (R00289, EC 2.7.7.9). Catalysed by UTP--glucose-1-phosphate uridylyltransferase: galU (RKE57_08825).
- UDP-glucose => UDP-glucuronate. UDP-glucose + H2O + 2 NAD+ <=> UDP-glucuronate + 2 NADH + 2 H+ (R00286, EC 1.1.1.22). Catalysed by UDPglucose 6-dehydrogenase: RKE57_13700, RKE57_19765.
- Thiamin monophosphate => Thiamine. Thiamin monophosphate + H2O <=> Thiamine + Orthophosphate (R02135, EC 3.1.3.1). Catalysed by alkaline phosphatase: RKE57_15080, RKE57_18895.
- 8-Amino-7-(carboxyamino)nonanoate => Dethiobiotin. 8-Amino-7-(carboxyamino)nonanoate + ATP <=> Dethiobiotin + ADP + Orthophosphate (R12934, EC 6.3.3.3). Catalysed by dethiobiotin synthetase: bioD.
- Phylloquinone => Phylloquinol. Phylloquinone + NADH + H+ <=> Phylloquinol + NAD+ (R03816, EC 1.6.5.2). Catalysed by NAD(P)H dehydrogenase (quinone): RKE57_09595, RKE57_12920, RKE57_18910; NAD(P)H dehydrogenase (quinone): wrbA (RKE57_03470).
- Heme => Heme O. Heme + H2O + trans,trans-Farnesyl diphosphate <=> Heme O + Diphosphate (R07411, EC 2.5.1.141). Catalysed by heme o synthase: cyoE (RKE57_01500).
- Heme O => Heme A. Heme O + H2O + 2 Acceptor <=> Heme A + 2 Reduced acceptor (R07412, EC 1.17.99.9). Catalysed by heme a synthase: RKE57_01495.
- GTP => 7,8-Dihydroneopterin 3'-triphosphate. GTP + H2O <=> 7,8-Dihydroneopterin 3'-triphosphate + Formate (R00424, EC 3.5.4.16). Catalysed by GTP cyclohydrolase IA: folE.
- 7,8-Dihydroneopterin 3'-triphosphate => 6-Pyruvoyltetrahydropterin. 7,8-Dihydroneopterin 3'-triphosphate <=> 6-Pyruvoyltetrahydropterin + Triphosphate (R04286, EC 4.2.3.12). Catalysed by 6-pyruvoyltetrahydropterin/6-carboxytetrahydropterin synthase: queD (RKE57_02255).
- 4-Methyl-5-(2-phosphooxyethyl)thiazole + 4-Amino-5-hydroxymethyl-2-methylpyrimidine diphosphate => Thiamin monophosphate. 4-Amino-5-hydroxymethyl-2-methylpyrimidine diphosphate + 4-Methyl-5-(2-phosphooxyethyl)thiazole <=> Diphosphate + Thiamin monophosphate (R03223, EC 2.5.1.3). Catalysed by thiamine-phosphate pyrophosphorylase: thiE.
- Menaquinone => Menaquinol. Menaquinone + H+ + NADH <=> Menaquinol + NAD+ (R02964, EC 1.6.5.2). Catalysed by NAD(P)H dehydrogenase (quinone): RKE57_09595, RKE57_12920, RKE57_18910; NAD(P)H dehydrogenase (quinone): wrbA.
- NAD+ => NADP+. ATP + NAD+ <=> ADP + NADP+ (R00104, EC 2.7.1.23). Catalysed by NAD+ kinase: RKE57_13635.
- Dihydrofolate <=> Folate. Dihydrofolate + NAD+ <=> Folate + NADH + H+ (R02235, EC 1.5.1.3). Catalysed by dihydrofolate reductase: RKE57_03210.
- Folate => Tetrahydrofolate. Tetrahydrofolate + 2 NAD+ <=> Folate + 2 NADH + 2 H+ (R00937, EC 1.5.1.3). Catalysed by dihydrofolate reductase: RKE57_03210.
- Tetrahydrofolate <=> THF-L-glutamate. ATP + Tetrahydrofolate + L-Glutamate <=> ADP + Orthophosphate + THF-L-glutamate (R00942, EC 6.3.2.17). Catalysed by dihydrofolate synthase / folylpolyglutamate synthase: folC.
- Folate => Tetrahydrofolate. Tetrahydrofolate + 2 NADP+ <=> Folate + 2 NADPH + 2 H+ (R00940, EC 1.5.1.3). Catalysed by dihydrofolate reductase: RKE57_03210.
- Dihydrofolate <=> Folate. Dihydrofolate + NADP+ <=> Folate + NADPH + H+ (R02236, EC 1.5.1.3). Catalysed by dihydrofolate reductase: RKE57_03210.
- UDP-glucuronate <=> UDP-D-galacturonate (R01385, EC 5.1.3.6). Catalysed by UDP-glucuronate 4-epimerase: RKE57_20675.
- 4-Amino-5-hydroxymethyl-2-methylpyrimidine => 4-Amino-2-methyl-5-(phosphooxymethyl)pyrimidine. ATP + 4-Amino-5-hydroxymethyl-2-methylpyrimidine <=> ADP + 4-Amino-2-methyl-5-(phosphooxymethyl)pyrimidine (R03471, EC 2.7.1.49). Catalysed by hydroxymethylpyrimidine/phosphomethylpyrimidine kinase: thiD.
- Enzyme N6-(dihydrolipoyl)lysine <=> Enzyme N6-(lipoyl)lysine. Enzyme N6-(dihydrolipoyl)lysine + NAD+ <=> Enzyme N6-(lipoyl)lysine + NADH + H+ (R07618, EC 1.8.1.4). Catalysed by dihydrolipoyl dehydrogenase: RKE57_05905, lpdA (RKE57_13775), lpdA (RKE57_18340).
- Pyridoxal <=> Pyridoxal phosphate. ATP + Pyridoxal <=> ADP + Pyridoxal phosphate (R00174, EC 2.7.1.35). Catalysed by pyridoxine kinase: pdxY (RKE57_08590).
- L-Methionine => S-Adenosyl-L-methionine. Orthophosphate + Diphosphate + S-Adenosyl-L-methionine <=> ATP + L-Methionine + H2O (R00177, EC 2.5.1.6). Catalysed by S-adenosylmethionine synthetase: metK (RKE57_03050).
- Nicotinamide => Nicotinate. Nicotinamide + H2O <=> Nicotinate + Ammonia (R01268, EC 3.5.1.19). Catalysed by nicotinamidase/pyrazinamidase: pncA (RKE57_00865).
- Nicotinate => Nicotinate D-ribonucleotide. Nicotinate D-ribonucleotide + Diphosphate + ADP + Orthophosphate <=> Nicotinate + 5-Phospho-alpha-D-ribose 1-diphosphate + ATP + H2O + H+ (R01724, EC 6.3.4.21). Catalysed by nicotinate phosphoribosyltransferase: pncB (RKE57_02630).
- Cob(I)alamin => Cobamide coenzyme. ATP + Cob(I)alamin <=> Triphosphate + Cobamide coenzyme (R01492, EC 2.5.1.17). Catalysed by cob(I)alamin adenosyltransferase: RKE57_03255.
- Biopterin => Tetrahydrobiopterin. Tetrahydrobiopterin + 2 NADP+ <=> Biopterin + 2 NADPH + 2 H+ (R01812, EC 1.5.1.33). Catalysed by pteridine reductase: RKE57_17890.
- Pyridoxine <=> Pyridoxine phosphate. ATP + Pyridoxine <=> ADP + Pyridoxine phosphate (R01909, EC 2.7.1.35). Catalysed by pyridoxine kinase: pdxY.
- 3-(4-Hydroxyphenyl)pyruvate => Homogentisate. 3-(4-Hydroxyphenyl)pyruvate + Oxygen <=> Homogentisate + CO2 (R02521, EC 1.13.11.27). Catalysed by 4-hydroxyphenylpyruvate dioxygenase: hppD (RKE57_19405).
- Biopterin => 7,8-Dihydrobiopterin. 7,8-Dihydrobiopterin + NADP+ <=> Biopterin + NADPH + H+ (R12644, EC 1.5.1.33). Catalysed by pteridine reductase: RKE57_17890.
- 7,8-Dihydrobiopterin => Tetrahydrobiopterin. Tetrahydrobiopterin + NADP+ <=> 7,8-Dihydrobiopterin + NADPH + H+ (R11765, EC 1.5.1.3, 1.5.1.33). Catalysed by dihydrofolate reductase: RKE57_03210; pteridine reductase: RKE57_17890.
- THF-polyglutamate <=> THF-polyglutamate. ATP + THF-polyglutamate(n) + L-Glutamate <=> ADP + Orthophosphate + THF-polyglutamate(n+1) (R04241, EC 6.3.2.17). Catalysed by dihydrofolate synthase / folylpolyglutamate synthase: folC.

## Modules complete in this genome
- Riboflavin biosynthesis, plants and bacteria, GTP => riboflavin/FMN/FAD (M00125)
- Tetrahydrofolate biosynthesis, GTP => THF (M00126)
- Adenine ribonucleotide biosynthesis, IMP => ADP,ATP (M00049)
- Pyrimidine ribonucleotide biosynthesis, UMP => UDP/UTP,CDP/CTP (M00052)
- Glutathione biosynthesis, glutamate => glutathione (M00118)
- Pantothenate biosynthesis, valine/L-aspartate => pantothenate (M00119)
- Coenzyme A biosynthesis, pantothenate => CoA (M00120)
- Heme biosynthesis, plants and bacteria, glutamate => heme (M00121)
- Biotin biosynthesis, pimeloyl-ACP/CoA => biotin (M00123)
- Lipoic acid biosynthesis, plants and bacteria, octanoyl-ACP => dihydrolipoyl-E2/H (M00881)
